A KEGG organism pathway
Organism: Dyadobacter chenwenxiniae (Prokaryotes > Bacteria > Bacteroidota > Dyadobacter) (part 1 of 2)
Genes are placed on KEGG's reference pathway by orthology. The organism may not use every step.

Reaction sequence 1:
1. Pyruvate <=> (S)-2-Acetolactate. (S)-2-Acetolactate + CO2 <=> 2 Pyruvate (R00226, EC 2.2.1.6). Catalysed by acetolactate synthase I/II/III large subunit: ilvB (MUK70_24150); acetolactate synthase I/III small subunit: ilvN (MUK70_24155).
2. (S)-2-Acetolactate <=> 3-Hydroxy-3-methyl-2-oxobutanoic acid (R05071, EC 1.1.1.86). Catalysed by ketol-acid reductoisomerase: ilvC (MUK70_24160).
3. 3-Hydroxy-3-methyl-2-oxobutanoic acid <=> (R)-2,3-Dihydroxy-3-methylbutanoate. (R)-2,3-Dihydroxy-3-methylbutanoate + NADP+ <=> 3-Hydroxy-3-methyl-2-oxobutanoic acid + NADPH + H+ (R04440, EC 1.1.1.86). Catalysed by ketol-acid reductoisomerase: ilvC.
  Alternative to steps 2-3: (S)-2-Acetolactate => (R)-2,3-Dihydroxy-3-methylbutanoate. (R)-2,3-Dihydroxy-3-methylbutanoate + NADP+ <=> (S)-2-Acetolactate + NADPH + H+ (R04439, EC 1.1.1.86). Catalysed by ketol-acid reductoisomerase: ilvC.
4. (R)-2,3-Dihydroxy-3-methylbutanoate <=> 3-Methyl-2-oxobutanoic acid. (R)-2,3-Dihydroxy-3-methylbutanoate <=> 3-Methyl-2-oxobutanoic acid + H2O (R04441, EC 4.2.1.9). Catalysed by dihydroxy-acid dehydratase: ilvD (MUK70_24145).
5. 3-Methyl-2-oxobutanoic acid <=> L-Valine. L-Valine + 2-Oxoglutarate <=> 3-Methyl-2-oxobutanoic acid + L-Glutamate (R01214, EC 2.6.1.42). Catalysed by branched-chain amino acid aminotransferase: MUK70_26430.
6. New starting compound: 2-Oxobutanoate <=> (S)-2-Aceto-2-hydroxybutanoate. Pyruvate + 2-Oxobutanoate <=> (S)-2-Aceto-2-hydroxybutanoate + CO2 (R08648, EC 2.2.1.6). Catalysed by acetolactate synthase I/II/III large subunit: ilvB; acetolactate synthase I/III small subunit: ilvN.
7. (S)-2-Aceto-2-hydroxybutanoate <=> (R)-3-Hydroxy-3-methyl-2-oxopentanoate (R05069, EC 1.1.1.86). Catalysed by ketol-acid reductoisomerase: ilvC.
8. (R)-3-Hydroxy-3-methyl-2-oxopentanoate <=> (R)-2,3-Dihydroxy-3-methylpentanoate. (R)-2,3-Dihydroxy-3-methylpentanoate + NADP+ <=> (R)-3-Hydroxy-3-methyl-2-oxopentanoate + NADPH + H+ (R05068, EC 1.1.1.86). Catalysed by ketol-acid reductoisomerase: ilvC.
9. (R)-2,3-Dihydroxy-3-methylpentanoate <=> (S)-3-Methyl-2-oxopentanoic acid. (R)-2,3-Dihydroxy-3-methylpentanoate <=> (S)-3-Methyl-2-oxopentanoic acid + H2O (R05070, EC 4.2.1.9). Catalysed by dihydroxy-acid dehydratase: ilvD.
10. (S)-3-Methyl-2-oxopentanoic acid <=> L-Isoleucine. L-Isoleucine + 2-Oxoglutarate <=> (S)-3-Methyl-2-oxopentanoic acid + L-Glutamate (R02199, EC 2.6.1.42). Catalysed by branched-chain amino acid aminotransferase: MUK70_26430.

Reaction sequence 2:
1. 5-Phospho-alpha-D-ribose 1-diphosphate <=> 1-(5-Phospho-D-ribosyl)-ATP. 1-(5-Phospho-D-ribosyl)-ATP + Diphosphate <=> ATP + 5-Phospho-alpha-D-ribose 1-diphosphate (R01071, EC 2.4.2.17). Catalysed by ATP phosphoribosyltransferase: hisG (MUK70_07675).
2. 1-(5-Phospho-D-ribosyl)-ATP <=> Phosphoribosyl-AMP. 1-(5-Phospho-D-ribosyl)-ATP + H2O <=> Phosphoribosyl-AMP + Diphosphate (R04035, EC 3.6.1.31). Catalysed by phosphoribosyl-AMP cyclohydrolase / phosphoribosyl-ATP pyrophosphohydrolase: hisIE (MUK70_20935).
3. Phosphoribosyl-AMP <=> 5-(5-Phospho-D-ribosylaminoformimino)-1-(5-phosphoribosyl)-imidazole-4-carboxamide. Phosphoribosyl-AMP + H2O <=> 5-(5-Phospho-D-ribosylaminoformimino)-1-(5-phosphoribosyl)-imidazole-4-carboxamide (R04037, EC 3.5.4.19). Catalysed by phosphoribosyl-AMP cyclohydrolase / phosphoribosyl-ATP pyrophosphohydrolase: hisIE.
4. 5-(5-Phospho-D-ribosylaminoformimino)-1-(5-phosphoribosyl)-imidazole-4-carboxamide <=> N-(5'-Phospho-D-1'-ribulosylformimino)-5-amino-1-(5''-phospho-D-ribosyl)-4-imidazolecarboxamide (R04640, EC 5.3.1.16). Catalysed by phosphoribosylformimino-5-aminoimidazole carboxamide ribotide isomerase: hisA (MUK70_20945).
5. N-(5'-Phospho-D-1'-ribulosylformimino)-5-amino-1-(5''-phospho-D-ribosyl)-4-imidazolecarboxamide <=> D-erythro-1-(Imidazol-4-yl)glycerol 3-phosphate. N-(5'-Phospho-D-1'-ribulosylformimino)-5-amino-1-(5''-phospho-D-ribosyl)-4-imidazolecarboxamide + L-Glutamine <=> D-erythro-1-(Imidazol-4-yl)glycerol 3-phosphate + 1-(5'-Phosphoribosyl)-5-amino-4-imidazolecarboxamide + L-Glutamate (R04558, EC 4.3.2.10). Catalysed by imidazole glycerol-phosphate synthase subunit HisF: hisF (MUK70_20940); imidazole glycerol-phosphate synthase subunit HisH: hisH (MUK70_20950).
6. D-erythro-1-(Imidazol-4-yl)glycerol 3-phosphate <=> 3-(Imidazol-4-yl)-2-oxopropyl phosphate. D-erythro-1-(Imidazol-4-yl)glycerol 3-phosphate <=> 3-(Imidazol-4-yl)-2-oxopropyl phosphate + H2O (R03457, EC 4.2.1.19). Catalysed by imidazoleglycerol-phosphate dehydratase / histidinol-phosphatase: hisB (MUK70_28315).
7. 3-(Imidazol-4-yl)-2-oxopropyl phosphate <=> L-Histidinol phosphate. L-Histidinol phosphate + 2-Oxoglutarate <=> 3-(Imidazol-4-yl)-2-oxopropyl phosphate + L-Glutamate (R03243, EC 2.6.1.9). Catalysed by histidinol-phosphate aminotransferase: hisC (MUK70_07665), MUK70_29870.
8. L-Histidinol phosphate <=> L-Histidinol. L-Histidinol phosphate + H2O <=> L-Histidinol + Orthophosphate (R03013, EC 3.1.3.15). Catalysed by imidazoleglycerol-phosphate dehydratase / histidinol-phosphatase: hisB.
9. L-Histidinol <=> L-Histidinal. L-Histidinol + NAD+ <=> L-Histidinal + NADH + H+ (R03012, EC 1.1.1.23). Catalysed by histidinol dehydrogenase: hisD (MUK70_07670).
10. L-Histidinal <=> L-Histidine. L-Histidinal + H2O + NAD+ <=> L-Histidine + NADH + H+ (R01163, EC 1.1.1.23). Catalysed by histidinol dehydrogenase: hisD.

Reaction sequence 3:
1. L-Glutamate <=> L-Glutamyl-tRNA(Glu). tRNA(Glu) + L-Glutamate + ATP <=> L-Glutamyl-tRNA(Glu) + Diphosphate + AMP (R05578, EC 6.1.1.17). Catalysed by glutamyl-tRNA synthetase: gltX (MUK70_20820).
2. L-Glutamyl-tRNA(Glu) <=> (S)-4-Amino-5-oxopentanoate. L-Glutamyl-tRNA(Glu) + NADPH + H+ <=> (S)-4-Amino-5-oxopentanoate + tRNA(Glu) + NADP+ (R04109, EC 1.2.1.70). Catalysed by glutamyl-tRNA reductase: hemA (MUK70_12595).
3. (S)-4-Amino-5-oxopentanoate <=> 5-Aminolevulinate. 5-Aminolevulinate <=> (S)-4-Amino-5-oxopentanoate (R02272, EC 5.4.3.8). Catalysed by glutamate-1-semialdehyde 2,1-aminomutase: hemL (MUK70_07705).
4. 5-Aminolevulinate <=> Porphobilinogen. 2 5-Aminolevulinate <=> Porphobilinogen + 2 H2O (R00036, EC 4.2.1.24). Catalysed by porphobilinogen synthase: hemB (MUK70_24305).
5. Porphobilinogen <=> Hydroxymethylbilane. 4 Porphobilinogen + H2O <=> Hydroxymethylbilane + 4 Ammonia (R00084, EC 2.5.1.61). Catalysed by hydroxymethylbilane synthase: hemC (MUK70_26580).
6. Hydroxymethylbilane <=> Uroporphyrinogen III. Hydroxymethylbilane <=> Uroporphyrinogen III + H2O (R03165, EC 4.2.1.75). Catalysed by uroporphyrinogen-III synthase: MUK70_28385.
7. Uroporphyrinogen III <=> Coproporphyrinogen III. Uroporphyrinogen III <=> Coproporphyrinogen III + 4 CO2 (R03197, EC 4.1.1.37). Catalysed by uroporphyrinogen decarboxylase: hemE (MUK70_25640).
8. Coproporphyrinogen III <=> Protoporphyrinogen IX. Coproporphyrinogen III + Oxygen <=> Protoporphyrinogen IX + 2 CO2 + 2 H2O (R03220, EC 1.3.3.3). Catalysed by coproporphyrinogen III oxidase: hemF (MUK70_12055). Alternatively: Coproporphyrinogen III + 2 S-Adenosyl-L-methionine <=> Protoporphyrinogen IX + 2 CO2 + 2 L-Methionine + 2 5'-Deoxyadenosine (R06895, EC 1.3.98.3). Catalysed by oxygen-independent coproporphyrinogen III oxidase: hemN (MUK70_01330).
9. Protoporphyrinogen IX => Protoporphyrin. Protoporphyrinogen IX + 3 Acceptor <=> Protoporphyrin + 3 Reduced acceptor (R12605, EC 1.3.99.-). Catalysed by protoporphyrinogen IX oxidase: MUK70_23660.
10. Protoporphyrin <=> Heme. Protoporphyrin + Fe2+ <=> Heme + 2 H+ (R00310, EC 4.98.1.1). Catalysed by protoporphyrin/coproporphyrin ferrochelatase: hemH (MUK70_20040).

Reaction sequence 4:
1. D-Glyceraldehyde 3-phosphate + Pyruvate <=> 1-Deoxy-D-xylulose 5-phosphate. Pyruvate + D-Glyceraldehyde 3-phosphate <=> 1-Deoxy-D-xylulose 5-phosphate + CO2 (R05636, EC 2.2.1.7). Catalysed by 1-deoxy-D-xylulose-5-phosphate synthase: dxs (MUK70_23260).
2. 1-Deoxy-D-xylulose 5-phosphate <=> 2-C-Methyl-D-erythritol 4-phosphate. 2-C-Methyl-D-erythritol 4-phosphate + NADP+ <=> 1-Deoxy-D-xylulose 5-phosphate + NADPH + H+ (R05688, EC 1.1.1.267). Catalysed by 1-deoxy-D-xylulose-5-phosphate reductoisomerase: MUK70_23385.
3. 2-C-Methyl-D-erythritol 4-phosphate <=> 4-(Cytidine 5'-diphospho)-2-C-methyl-D-erythritol. 2-C-Methyl-D-erythritol 4-phosphate + CTP <=> 4-(Cytidine 5'-diphospho)-2-C-methyl-D-erythritol + Diphosphate (R05633, EC 2.7.7.60). Catalysed by 2-C-methyl-D-erythritol 4-phosphate cytidylyltransferase: MUK70_26645.
4. 4-(Cytidine 5'-diphospho)-2-C-methyl-D-erythritol <=> 2-Phospho-4-(cytidine 5'-diphospho)-2-C-methyl-D-erythritol. 4-(Cytidine 5'-diphospho)-2-C-methyl-D-erythritol + ATP <=> 2-Phospho-4-(cytidine 5'-diphospho)-2-C-methyl-D-erythritol + ADP (R05634, EC 2.7.1.148). Catalysed by 4-diphosphocytidyl-2-C-methyl-D-erythritol kinase: ispE (MUK70_22015).
5. 2-Phospho-4-(cytidine 5'-diphospho)-2-C-methyl-D-erythritol <=> 2-C-Methyl-D-erythritol 2,4-cyclodiphosphate. 2-Phospho-4-(cytidine 5'-diphospho)-2-C-methyl-D-erythritol <=> 2-C-Methyl-D-erythritol 2,4-cyclodiphosphate + CMP (R05637, EC 4.6.1.12). Catalysed by 2-C-methyl-D-erythritol 2,4-cyclodiphosphate synthase: ispF (MUK70_28220).
6. 2-C-Methyl-D-erythritol 2,4-cyclodiphosphate <=> 1-Hydroxy-2-methyl-2-butenyl 4-diphosphate. 2-C-Methyl-D-erythritol 2,4-cyclodiphosphate + 2 Reduced ferredoxin <=> 1-Hydroxy-2-methyl-2-butenyl 4-diphosphate + H2O + 2 Oxidized ferredoxin (R08689, EC 1.17.7.1). Catalysed by (E)-4-hydroxy-3-methylbut-2-enyl-diphosphate synthase: ispG (MUK70_08655). Alternatively: 1-Hydroxy-2-methyl-2-butenyl 4-diphosphate + H2O + Oxidized flavodoxin <=> 2-C-Methyl-D-erythritol 2,4-cyclodiphosphate + Reduced flavodoxin (R10859, EC 1.17.7.3). Catalysed by (E)-4-hydroxy-3-methylbut-2-enyl-diphosphate synthase: ispG.
7. 1-Hydroxy-2-methyl-2-butenyl 4-diphosphate <=> Isopentenyl diphosphate. 1-Hydroxy-2-methyl-2-butenyl 4-diphosphate + 2 Reduced ferredoxin + 2 H+ <=> Isopentenyl diphosphate + 2 Oxidized ferredoxin + H2O (R05884, EC 1.17.7.4). Catalysed by 4-hydroxy-3-methylbut-2-en-1-yl diphosphate reductase: MUK70_24490.
8. Isopentenyl diphosphate <=> Dimethylallyl diphosphate (R01123, EC 5.3.3.2). Catalysed by isopentenyl-diphosphate Delta-isomerase: idi (MUK70_02910).

Reaction sequence 5:
1. L-Aspartate <=> 4-Phospho-L-aspartate. ATP + L-Aspartate <=> ADP + 4-Phospho-L-aspartate (R00480, EC 2.7.2.4). Catalysed by aspartate kinase: MUK70_23305; bifunctional aspartokinase / homoserine dehydrogenase 1: thrA (MUK70_27155).
2. 4-Phospho-L-aspartate <=> L-Aspartate 4-semialdehyde. L-Aspartate 4-semialdehyde + Orthophosphate + NADP+ <=> 4-Phospho-L-aspartate + NADPH + H+ (R02291, EC 1.2.1.11). Catalysed by aspartate-semialdehyde dehydrogenase: MUK70_23925.
3. L-Aspartate 4-semialdehyde <=> (2S,4S)-4-Hydroxy-2,3,4,5-tetrahydrodipicolinate. L-Aspartate 4-semialdehyde + Pyruvate <=> (2S,4S)-4-Hydroxy-2,3,4,5-tetrahydrodipicolinate + H2O (R10147, EC 4.3.3.7). Catalysed by 4-hydroxy-tetrahydrodipicolinate synthase: MUK70_22630.
4. (2S,4S)-4-Hydroxy-2,3,4,5-tetrahydrodipicolinate <=> 2,3,4,5-Tetrahydrodipicolinate. 2,3,4,5-Tetrahydrodipicolinate + NAD+ + H2O <=> (2S,4S)-4-Hydroxy-2,3,4,5-tetrahydrodipicolinate + NADH + H+ (R04198, EC 1.17.1.8). Catalysed by 4-hydroxy-tetrahydrodipicolinate reductase: dapB (MUK70_02255), MUK70_09830. Alternatively: 2,3,4,5-Tetrahydrodipicolinate + NADP+ + H2O <=> (2S,4S)-4-Hydroxy-2,3,4,5-tetrahydrodipicolinate + NADPH + H+ (R04199, EC 1.17.1.8). Catalysed by 4-hydroxy-tetrahydrodipicolinate reductase: dapB, MUK70_09830.
5. 2,3,4,5-Tetrahydrodipicolinate <=> LL-2,6-Diaminoheptanedioate. LL-2,6-Diaminoheptanedioate + 2-Oxoglutarate <=> 2,3,4,5-Tetrahydrodipicolinate + L-Glutamate + H2O (R07613, EC 2.6.1.83). Catalysed by LL-diaminopimelate aminotransferase: MUK70_27215.
6. LL-2,6-Diaminoheptanedioate <=> meso-2,6-Diaminoheptanedioate (R02735, EC 5.1.1.7). Catalysed by diaminopimelate epimerase: dapF (MUK70_16305).
7. meso-2,6-Diaminoheptanedioate <=> L-Lysine. meso-2,6-Diaminoheptanedioate <=> L-Lysine + CO2 (R00451, EC 4.1.1.20). Catalysed by diaminopimelate decarboxylase: lysA (MUK70_28115).

Reaction sequence 6:
1. Chorismate <=> Anthranilate. Chorismate + Ammonia <=> Anthranilate + Pyruvate + H2O (R00985, EC 4.1.3.27). Catalysed by anthranilate synthase component I: MUK70_23655; anthranilate synthase component II: MUK70_23645. Alternatively: Chorismate + L-Glutamine <=> Anthranilate + Pyruvate + L-Glutamate (R00986, EC 4.1.3.27). Catalysed by anthranilate synthase component I: MUK70_23655; anthranilate synthase component II: MUK70_23645.
2. Anthranilate <=> N-(5-Phospho-D-ribosyl)anthranilate. N-(5-Phospho-D-ribosyl)anthranilate + Diphosphate <=> Anthranilate + 5-Phospho-alpha-D-ribose 1-diphosphate (R01073, EC 2.4.2.18). Catalysed by anthranilate phosphoribosyltransferase: trpD (MUK70_23640).
3. N-(5-Phospho-D-ribosyl)anthranilate <=> 1-(2-Carboxyphenylamino)-1-deoxy-D-ribulose 5-phosphate (R03509, EC 5.3.1.24). Catalysed by phosphoribosylanthranilate isomerase: MUK70_23630, MUK70_28835.
4. 1-(2-Carboxyphenylamino)-1-deoxy-D-ribulose 5-phosphate <=> Indoleglycerol phosphate. 1-(2-Carboxyphenylamino)-1-deoxy-D-ribulose 5-phosphate <=> Indoleglycerol phosphate + CO2 + H2O (R03508, EC 4.1.1.48). Catalysed by indole-3-glycerol phosphate synthase: trpC (MUK70_23635).
5. Indoleglycerol phosphate <=> L-Tryptophan. L-Serine + Indoleglycerol phosphate <=> L-Tryptophan + D-Glyceraldehyde 3-phosphate + H2O (R02722, EC 4.2.1.20). Catalysed by tryptophan synthase alpha chain: trpA (MUK70_23610); tryptophan synthase beta chain: trpB (MUK70_23625).

Reaction sequence 7:
1. L-Aspartate <=> 4-Phospho-L-aspartate. Reaction R00480 (MUK70_23305, thrA), as in step 1 of reaction sequence 5.
2. 4-Phospho-L-aspartate <=> L-Aspartate 4-semialdehyde. Reaction R02291 (MUK70_23925), as in step 2 of reaction sequence 5.
3. L-Aspartate 4-semialdehyde <=> L-Homoserine. L-Homoserine + NAD+ <=> L-Aspartate 4-semialdehyde + NADH + H+ (R01773, EC 1.1.1.3). Catalysed by bifunctional aspartokinase / homoserine dehydrogenase 1: thrA. Alternatively: L-Homoserine + NADP+ <=> L-Aspartate 4-semialdehyde + NADPH + H+ (R01775, EC 1.1.1.3). Catalysed by bifunctional aspartokinase / homoserine dehydrogenase 1: thrA.
4. L-Homoserine <=> O-Phospho-L-homoserine. ATP + L-Homoserine <=> ADP + O-Phospho-L-homoserine (R01771, EC 2.7.1.39). Catalysed by homoserine kinase: MUK70_27160.
5. O-Phospho-L-homoserine <=> L-Threonine. O-Phospho-L-homoserine + H2O <=> L-Threonine + Orthophosphate (R01466, EC 4.2.3.1). Catalysed by threonine synthase: thrC (MUK70_23570).

Reaction sequence 8:
1. 3-Methyl-2-oxobutanoic acid + Acetyl-CoA <=> alpha-Isopropylmalate. alpha-Isopropylmalate + CoA <=> Acetyl-CoA + 3-Methyl-2-oxobutanoic acid + H2O (R01213, EC 2.3.3.13). Catalysed by 2-isopropylmalate synthase: MUK70_24205.
2. alpha-Isopropylmalate <=> (2R,3S)-3-Isopropylmalate. alpha-Isopropylmalate <=> 2-Isopropylmaleate + H2O (R03968, EC 4.2.1.33). Catalysed by 3-isopropylmalate/(R)-2-methylmalate dehydratase large subunit: leuC (MUK70_24185); 3-isopropylmalate/(R)-2-methylmalate dehydratase small subunit: leuD (MUK70_24190). Then: (2R,3S)-3-Isopropylmalate <=> 2-Isopropylmaleate + H2O (R04001, EC 4.2.1.33). Catalysed by 3-isopropylmalate/(R)-2-methylmalate dehydratase large subunit: leuC; 3-isopropylmalate/(R)-2-methylmalate dehydratase small subunit: leuD.
3. (2R,3S)-3-Isopropylmalate => 4-Methyl-2-oxopentanoate. (2R,3S)-3-Isopropylmalate + NAD+ <=> (2S)-2-Isopropyl-3-oxosuccinate + NADH + H+ (R04426, EC 1.1.1.85). Catalysed by 3-isopropylmalate dehydrogenase: leuB (MUK70_24200). Then: 4-Methyl-2-oxopentanoate + CO2 <=> (2S)-2-Isopropyl-3-oxosuccinate (R01652). Non-enzymatic.

Reaction sequence 9:
1. D-Glucose 1-phosphate <=> dTDP-glucose. dTTP + D-Glucose 1-phosphate <=> Diphosphate + dTDP-glucose (R02328, EC 2.7.7.24). Catalysed by glucose-1-phosphate thymidylyltransferase: rfbA (MUK70_28470).
2. dTDP-glucose <=> dTDP-4-oxo-6-deoxy-D-glucose. dTDP-glucose <=> dTDP-4-oxo-6-deoxy-D-glucose + H2O (R06513, EC 4.2.1.46). Catalysed by dTDP-glucose 4,6-dehydratase: MUK70_27945, rfbB (MUK70_28475).
3. dTDP-4-oxo-6-deoxy-D-glucose <=> dTDP-4-dehydro-beta-L-rhamnose (R06514, EC 5.1.3.13). Catalysed by dTDP-4-dehydrorhamnose 3,5-epimerase: rfbC (MUK70_28125).
4. dTDP-4-dehydro-beta-L-rhamnose <=> dTDP-L-rhamnose. dTDP-L-rhamnose + NADP+ <=> dTDP-4-dehydro-beta-L-rhamnose + NADPH + H+ (R02777, EC 1.1.1.133). Catalysed by dTDP-4-dehydrorhamnose reductase: rfbD (MUK70_00725), MUK70_26815.

Reaction sequence 10:
1. Dimethylallyl diphosphate + Isopentenyl diphosphate <=> Geranyl diphosphate. Dimethylallyl diphosphate + Isopentenyl diphosphate <=> Diphosphate + Geranyl diphosphate (R01658, EC 2.5.1.1). Catalysed by geranylgeranyl diphosphate synthase, type II: MUK70_24560.
2. Geranyl diphosphate + Isopentenyl diphosphate <=> trans,trans-Farnesyl diphosphate. Geranyl diphosphate + Isopentenyl diphosphate <=> Diphosphate + trans,trans-Farnesyl diphosphate (R02003, EC 2.5.1.10). Catalysed by geranylgeranyl diphosphate synthase, type II: MUK70_24560.
3. trans,trans-Farnesyl diphosphate + Isopentenyl diphosphate <=> Geranylgeranyl diphosphate. trans,trans-Farnesyl diphosphate + Isopentenyl diphosphate <=> Diphosphate + Geranylgeranyl diphosphate (R02061, EC 2.5.1.29). Catalysed by geranylgeranyl diphosphate synthase, type II: MUK70_24560.

Reaction sequence 11:
1. L-Serine <=> O-Acetyl-L-serine. L-Serine + Acetyl-CoA <=> O-Acetyl-L-serine + CoA (R00586, EC 2.3.1.30). Catalysed by serine O-acetyltransferase: MUK70_02420, MUK70_04875.
2. O-Acetyl-L-serine + Hydrogen sulfide <=> L-Cysteine. O-Acetyl-L-serine + Hydrogen sulfide <=> L-Cysteine + Acetate (R00897, EC 2.5.1.47). Catalysed by cysteine synthase: MUK70_02995.

Reaction sequence 12 (genes listed for only part of it):
1. GTP <=> 2,5-Diamino-6-(5-phospho-D-ribosylamino)pyrimidin-4(3H)-one. GTP + 4 H2O <=> Formate + 2,5-Diamino-6-(5-phospho-D-ribosylamino)pyrimidin-4(3H)-one + 2 Orthophosphate (R00425, EC 3.5.4.25). Catalysed by 3,4-dihydroxy 2-butanone 4-phosphate synthase / GTP cyclohydrolase II: MUK70_22555.
2. 2,5-Diamino-6-(5-phospho-D-ribosylamino)pyrimidin-4(3H)-one <=> 5-Amino-6-(5'-phosphoribosylamino)uracil. 2,5-Diamino-6-(5-phospho-D-ribosylamino)pyrimidin-4(3H)-one + H2O <=> 5-Amino-6-(5'-phosphoribosylamino)uracil + Ammonia (R03459, EC 3.5.4.26). Catalysed by diaminohydroxyphosphoribosylaminopyrimidine deaminase / 5-amino-6-(5-phosphoribosylamino)uracil reductase: ribD (MUK70_20530).
3. 5-Amino-6-(5'-phosphoribosylamino)uracil <=> 5-Amino-6-(5'-phospho-D-ribitylamino)uracil. 5-Amino-6-(5'-phospho-D-ribitylamino)uracil + NADP+ <=> 5-Amino-6-(5'-phosphoribosylamino)uracil + NADPH + H+ (R03458, EC 1.1.1.193). Catalysed by diaminohydroxyphosphoribosylaminopyrimidine deaminase / 5-amino-6-(5-phosphoribosylamino)uracil reductase: ribD.
4. 5-Amino-6-(5'-phospho-D-ribitylamino)uracil <=> 5-Amino-6-(1-D-ribitylamino)uracil. Reaction R07280. No gene is listed for this step.
5. New starting compound: D-Ribulose 5-phosphate <=> L-3,4-Dihydroxybutan-2-one 4-phosphate. D-Ribulose 5-phosphate <=> L-3,4-Dihydroxybutan-2-one 4-phosphate + Formate (R07281, EC 4.1.99.12). Catalysed by 3,4-dihydroxy 2-butanone 4-phosphate synthase / GTP cyclohydrolase II: MUK70_22555.
6. 5-Amino-6-(1-D-ribitylamino)uracil + L-3,4-Dihydroxybutan-2-one 4-phosphate <=> 6,7-Dimethyl-8-(D-ribityl)lumazine. 5-Amino-6-(1-D-ribitylamino)uracil + L-3,4-Dihydroxybutan-2-one 4-phosphate <=> 6,7-Dimethyl-8-(D-ribityl)lumazine + 2 H2O + Orthophosphate (R04457, EC 2.5.1.78). Catalysed by 6,7-dimethyl-8-ribityllumazine synthase: ribH (MUK70_23300).
7. 6,7-Dimethyl-8-(D-ribityl)lumazine <=> Riboflavin. 2 6,7-Dimethyl-8-(D-ribityl)lumazine <=> Riboflavin + 5-Amino-6-(1-D-ribitylamino)uracil (R00066, EC 2.5.1.9). Catalysed by riboflavin synthase: MUK70_28320.
8. Riboflavin <=> FMN. ATP + Riboflavin <=> ADP + FMN (R00549, EC 2.7.1.26). Catalysed by riboflavin kinase / FMN adenylyltransferase: MUK70_06810.
9. FMN <=> FAD. ATP + FMN <=> Diphosphate + FAD (R00161, EC 2.7.7.2). Catalysed by riboflavin kinase / FMN adenylyltransferase: MUK70_06810.

Reaction sequence 13 (genes listed for only part of it):
1. Chorismate <=> Isochorismate (R01717, EC 5.4.4.2). Catalysed by isochorismate synthase: MUK70_16085.
2. Isochorismate <=> 2-Succinyl-5-enolpyruvyl-6-hydroxy-3-cyclohexene-1-carboxylate. Isochorismate + 2-Oxoglutarate <=> 2-Succinyl-5-enolpyruvyl-6-hydroxy-3-cyclohexene-1-carboxylate + CO2 (R08165, EC 2.2.1.9). Catalysed by 2-succinyl-5-enolpyruvyl-6-hydroxy-3-cyclohexene-1-carboxylate synthase: menD (MUK70_07250).
3. 2-Succinyl-5-enolpyruvyl-6-hydroxy-3-cyclohexene-1-carboxylate <=> (1R,6R)-6-Hydroxy-2-succinylcyclohexa-2,4-diene-1-carboxylate. Reaction R08166. No gene is listed for this step.
4. (1R,6R)-6-Hydroxy-2-succinylcyclohexa-2,4-diene-1-carboxylate <=> 2-Succinylbenzoate. 2-Succinylbenzoate + H2O <=> (1R,6R)-6-Hydroxy-2-succinylcyclohexa-2,4-diene-1-carboxylate (R04031, EC 4.2.1.113). Catalysed by o-succinylbenzoate synthase: MUK70_12060.
5. 2-Succinylbenzoate <=> 2-Succinylbenzoyl-CoA. ATP + 2-Succinylbenzoate + CoA <=> AMP + Diphosphate + 2-Succinylbenzoyl-CoA (R04030, EC 6.2.1.26). Catalysed by o-succinylbenzoate---CoA ligase: MUK70_09235.
6. 2-Succinylbenzoyl-CoA <=> 1,4-Dihydroxy-2-naphthoyl-CoA. 2-Succinylbenzoyl-CoA <=> 1,4-Dihydroxy-2-naphthoyl-CoA + H2O (R07263, EC 4.1.3.36). Catalysed by naphthoate synthase: menB (MUK70_09240).
7. 1,4-Dihydroxy-2-naphthoyl-CoA <=> 1,4-Dihydroxy-2-naphthoate. 1,4-Dihydroxy-2-naphthoyl-CoA + H2O <=> 1,4-Dihydroxy-2-naphthoate + CoA (R07262, EC 3.1.2.28). Catalysed by 1,4-dihydroxy-2-naphthoyl-CoA hydrolase: MUK70_16080.
8. 1,4-Dihydroxy-2-naphthoate + all-trans-Polyprenyl diphosphate <=> Demethylmenaquinol. all-trans-Polyprenyl diphosphate + 1,4-Dihydroxy-2-naphthoate <=> Demethylmenaquinol + Diphosphate + CO2 (R10757, EC 2.5.1.74). Catalysed by 1,4-dihydroxy-2-naphthoate polyprenyltransferase: MUK70_29580.
9. Demethylmenaquinol <=> Menaquinol. Demethylmenaquinol + S-Adenosyl-L-methionine <=> Menaquinol + S-Adenosyl-L-homocysteine (R09736, EC 2.1.1.163). Catalysed by demethylmenaquinone methyltransferase / 2-methoxy-6-polyprenyl-1,4-benzoquinol methylase: ubiE (MUK70_22415).

Reaction sequence 14 (genes listed for only part of it):
1. L-Glutamyl-tRNA(Glu) <=> (S)-4-Amino-5-oxopentanoate. Reaction R04109 (hemA), as in step 2 of reaction sequence 3.
2. (S)-4-Amino-5-oxopentanoate <=> 5-Aminolevulinate. Reaction R02272 (hemL), as in step 3 of reaction sequence 3.
3. 5-Aminolevulinate <=> Porphobilinogen. Reaction R00036 (hemB), as in step 4 of reaction sequence 3.
4. Porphobilinogen <=> Hydroxymethylbilane. Reaction R00084 (hemC), as in step 5 of reaction sequence 3.
5. Hydroxymethylbilane <=> Uroporphyrinogen III. Reaction R03165 (MUK70_28385), as in step 6 of reaction sequence 3.
6. Uroporphyrinogen III <=> Precorrin 2. 2 S-Adenosyl-L-methionine + Uroporphyrinogen III <=> 2 S-Adenosyl-L-homocysteine + Precorrin 2 (R03194, EC 2.1.1.107). Catalysed by uroporphyrin-III C-methyltransferase: cobA (MUK70_09540), cobA (MUK70_29915).
7. Precorrin 2 <=> Sirohydrochlorin. Precorrin 2 + NAD+ <=> Sirohydrochlorin + NADH + H+ (R03947, EC 1.3.1.76). Catalysed by precorrin-2 dehydrogenase: MUK70_17895.
8. Sirohydrochlorin <=> Siroheme. Reaction R02864. No gene is listed for this step.

Reaction sequence 15 (genes listed for only part of it):
1. Phosphoenolpyruvate + D-Erythrose 4-phosphate <=> 2-Dehydro-3-deoxy-D-arabino-heptonate 7-phosphate. Reaction R01826. No gene is listed for this step.
2. 2-Dehydro-3-deoxy-D-arabino-heptonate 7-phosphate <=> 3-Dehydroquinate. 2-Dehydro-3-deoxy-D-arabino-heptonate 7-phosphate <=> 3-Dehydroquinate + Orthophosphate (R03083, EC 4.2.3.4). Catalysed by 3-dehydroquinate synthase: aroB (MUK70_24365), MUK70_28530.
3. 3-Dehydroquinate <=> 3-Dehydroshikimate. 3-Dehydroquinate <=> 3-Dehydroshikimate + H2O (R03084, EC 4.2.1.10). Catalysed by 3-dehydroquinate dehydratase II: aroQ (MUK70_28980).
4. 3-Dehydroshikimate <=> Shikimate. Reaction R02413. No gene is listed for this step.
5. Shikimate <=> Shikimate 3-phosphate. ATP + Shikimate <=> ADP + Shikimate 3-phosphate (R02412, EC 2.7.1.71). Catalysed by shikimate kinase: MUK70_02305.
6. Shikimate 3-phosphate <=> 5-O-(1-Carboxyvinyl)-3-phosphoshikimate. Phosphoenolpyruvate + Shikimate 3-phosphate <=> Orthophosphate + 5-O-(1-Carboxyvinyl)-3-phosphoshikimate (R03460, EC 2.5.1.19). Catalysed by 3-phosphoshikimate 1-carboxyvinyltransferase: MUK70_16710.
7. 5-O-(1-Carboxyvinyl)-3-phosphoshikimate <=> Chorismate. 5-O-(1-Carboxyvinyl)-3-phosphoshikimate <=> Chorismate + Orthophosphate (R01714, EC 4.2.3.5). Catalysed by chorismate synthase: aroC (MUK70_22255).

Reaction sequence 16 (genes listed for only part of it):
1. Acetyl-CoA + Oxaloacetate <=> Citrate. Citrate + CoA <=> Acetyl-CoA + H2O + Oxaloacetate (R00351, EC 2.3.3.1). Catalysed by citrate synthase: MUK70_06600.
2. Citrate <=> cis-Aconitate. Citrate <=> cis-Aconitate + H2O (R01325, EC 4.2.1.3). Catalysed by aconitate hydratase 2 / 2-methylisocitrate dehydratase: MUK70_09205; aconitate hydratase A / 2-methylisocitrate dehydratase: MUK70_09200.
3. cis-Aconitate <=> Isocitrate. Isocitrate <=> cis-Aconitate + H2O (R01900, EC 4.2.1.3). Catalysed by aconitate hydratase 2 / 2-methylisocitrate dehydratase: MUK70_09205; aconitate hydratase A / 2-methylisocitrate dehydratase: MUK70_09200.
4. Isocitrate <=> Glyoxylate. Reaction R00479. No gene is listed for this step.
5. Acetyl-CoA + Glyoxylate => (S)-Malate. Reaction R00472 or R00473 then R10612. No gene is listed for this step.
6. (S)-Malate <=> Oxaloacetate. (S)-Malate + NAD+ <=> Oxaloacetate + NADH + H+ (R00342, EC 1.1.1.37). Catalysed by malate dehydrogenase: mdh (MUK70_19830).

Reaction sequence 17 (genes listed for only part of it):
1. L-Valine <=> 3-Methyl-2-oxobutanoic acid. Reaction R01214 (MUK70_26430), as in step 5 of reaction sequence 1.
2. 3-Methyl-2-oxobutanoic acid <=> 2-Dehydropantoate. 5,10-Methylenetetrahydrofolate + 3-Methyl-2-oxobutanoic acid + H2O <=> Tetrahydrofolate + 2-Dehydropantoate (R01226, EC 2.1.2.11). Catalysed by 3-methyl-2-oxobutanoate hydroxymethyltransferase: panB (MUK70_23770).
3. 2-Dehydropantoate <=> (R)-Pantoate. Reaction R02472. No gene is listed for this step.
4. New starting compound: L-Aspartate <=> beta-Alanine. L-Aspartate <=> beta-Alanine + CO2 (R00489, EC 4.1.1.11). Catalysed by aspartate 1-decarboxylase: MUK70_19390.
5. (R)-Pantoate + beta-Alanine <=> Pantothenate. ATP + (R)-Pantoate + beta-Alanine <=> AMP + Diphosphate + Pantothenate (R02473, EC 6.3.2.1). Catalysed by pantoate--beta-alanine ligase: panC (MUK70_19380).

Reaction sequence 18 (genes listed for only part of it):
1. D-Glucose 1-phosphate <=> ADP-glucose. Reaction R00948. No gene is listed for this step.
2. ADP-glucose <=> Amylose. ADP-glucose + Amylose <=> ADP + Amylose (R02421, EC 2.4.1.21). Catalysed by starch synthase: MUK70_19375.
3. Amylose <=> Starch (R02110, EC 2.4.1.18). Catalysed by 1,4-alpha-glucan branching enzyme: glgB (MUK70_01980), MUK70_02270, glgB (MUK70_03295).
4. Starch <=> Maltodextrin. Starch + n H2O <=> (n+1) Maltodextrin (R11261, EC 3.2.1.68). Catalysed by isoamylase: glgX (MUK70_05865), glgX (MUK70_09380).
5. Maltodextrin <=> 1-alpha-D-[(1->4)-alpha-D-Glucosyl](n-1)-alpha-D-glucopyranoside. Reaction R01824. No gene is listed for this step.
6. 1-alpha-D-[(1->4)-alpha-D-Glucosyl](n-1)-alpha-D-glucopyranoside <=> alpha,alpha-Trehalose. 1-alpha-D-[(1->4)-alpha-D-Glucosyl](n-1)-alpha-D-glucopyranoside + H2O <=> alpha,alpha-Trehalose + Maltodextrin (R11256, EC 3.2.1.141). Catalysed by maltooligosyltrehalose trehalohydrolase: treZ (MUK70_08965).

Reaction sequence 19 (genes listed for only part of it):
1. Ammonia <=> L-Glutamine. ATP + L-Glutamate + Ammonia <=> ADP + Orthophosphate + L-Glutamine (R00253, EC 6.3.1.2). Catalysed by glutamine synthetase: MUK70_08720, MUK70_08730, MUK70_18495.
2. L-Glutamine <=> Carbamoyl phosphate. 2 ATP + L-Glutamine + HCO3- + H2O <=> 2 ADP + Orthophosphate + L-Glutamate + Carbamoyl phosphate (R00575, EC 6.3.5.5). Catalysed by carbamoyl-phosphate synthase large subunit: carB (MUK70_12515); carbamoyl-phosphate synthase small subunit: carA (MUK70_20285).
3. Carbamoyl phosphate <=> L-Citrulline. Reaction R01398. No gene is listed for this step.
4. L-Citrulline <=> N-(L-Arginino)succinate. ATP + L-Citrulline + L-Aspartate <=> AMP + Diphosphate + N-(L-Arginino)succinate (R01954, EC 6.3.4.5). Catalysed by argininosuccinate synthase: MUK70_20015.
5. N-(L-Arginino)succinate <=> L-Arginine. N-(L-Arginino)succinate <=> Fumarate + L-Arginine (R01086, EC 4.3.2.1). Catalysed by argininosuccinate lyase: argH (MUK70_21640).
6. L-Arginine <=> CO2 + Ammonia. Reaction R13308. No gene is listed for this step.

Reaction sequence 20:
1. Chorismate <=> Prephenate (R01715, EC 5.4.99.5). Catalysed by chorismate mutase: MUK70_20165; chorismate mutase / prephenate dehydratase: pheA (MUK70_29150).
2. Prephenate <=> Phenylpyruvate. Prephenate <=> Phenylpyruvate + H2O + CO2 (R01373, EC 4.2.1.51). Catalysed by chorismate mutase / prephenate dehydratase: pheA.
3. Phenylpyruvate <=> L-Phenylalanine. L-Phenylalanine + 2-Oxoglutarate <=> Phenylpyruvate + L-Glutamate (R00694, EC 2.6.1.1, 2.6.1.9). Catalysed by aspartate aminotransferase: MUK70_23960; histidinol-phosphate aminotransferase: hisC, MUK70_29870.

Reaction sequence 21 (genes listed for only part of it):
1. Lycopene <=> gamma-Carotene. Reaction R05341. No gene is listed for this step.
2. gamma-Carotene <=> beta-Carotene. Reaction R03824. No gene is listed for this step.
3. beta-Carotene <=> beta-Cryptoxanthin. beta-Carotene + 2 Reduced ferredoxin + H+ + Oxygen <=> beta-Cryptoxanthin + 2 Oxidized ferredoxin + H2O (R07558, EC 1.14.15.24). Catalysed by beta-carotene 3-hydroxylase: MUK70_02905.
4. beta-Cryptoxanthin <=> Zeaxanthin. beta-Cryptoxanthin + 2 Reduced ferredoxin + H+ + Oxygen <=> Zeaxanthin + 2 Oxidized ferredoxin + H2O (R07559, EC 1.14.15.24). Catalysed by beta-carotene 3-hydroxylase: MUK70_02905.

Further reactions:
  3-Oxo-OPC8-CoA <=> OPC6-CoA. OPC6-CoA + Acetyl-CoA <=> CoA + 3-Oxo-OPC8-CoA (R07891, EC 2.3.1.16). Catalysed by acetyl-CoA acyltransferase: MUK70_24535.
  3-Oxo-OPC6-CoA <=> OPC4-CoA. OPC4-CoA + Acetyl-CoA <=> CoA + 3-Oxo-OPC6-CoA (R07895, EC 2.3.1.16). Catalysed by acetyl-CoA acyltransferase: MUK70_24535.
  3-Oxo-OPC4-CoA <=> (+)-7-Isojasmonic acid CoA. (+)-7-Isojasmonic acid CoA + Acetyl-CoA <=> CoA + 3-Oxo-OPC4-CoA (R07899, EC 2.3.1.16). Catalysed by acetyl-CoA acyltransferase: MUK70_24535.
  15-cis-Phytoene <=> all-trans-Phytofluene. 15-cis-Phytoene + Acceptor <=> all-trans-Phytofluene + Reduced acceptor (R09692, EC 1.3.99.28, 1.3.99.29, 1.3.99.31). Catalysed by phytoene desaturase: crtI (MUK70_02920).
  all-trans-Phytofluene <=> all-trans-zeta-Carotene. all-trans-Phytofluene + Acceptor <=> all-trans-zeta-Carotene + Reduced acceptor (R04787, EC 1.3.99.28, 1.3.99.29, 1.3.99.31). Catalysed by phytoene desaturase: crtI.
  all-trans-zeta-Carotene <=> all-trans-Neurosporene. all-trans-zeta-Carotene + Reduced acceptor + Oxygen <=> all-trans-Neurosporene + 2 H2O + Acceptor (R04798, EC 1.3.99.26, 1.3.99.28, 1.3.99.31). Catalysed by phytoene desaturase: crtI.
  all-trans-Neurosporene <=> Lycopene. all-trans-Neurosporene + Reduced acceptor + Oxygen <=> Lycopene + Acceptor + 2 H2O (R04800, EC 1.3.99.26, 1.3.99.31). Catalysed by phytoene desaturase: crtI.
  Acetyl-CoA <=> Acetoacetyl-CoA. 2 Acetyl-CoA <=> CoA + Acetoacetyl-CoA (R00238, EC 2.3.1.16, 2.3.1.9). Catalysed by acetyl-CoA C-acetyltransferase: MUK70_12310; acetyl-CoA acyltransferase: MUK70_24535.
  Hydrogen peroxide <=> Oxygen. 2 Hydrogen peroxide <=> Oxygen + 2 H2O (R00009, EC 1.11.1.6). Catalysed by catalase: MUK70_05930, MUK70_10755.
  Glycine <=> L-Serine. 5,10-Methylenetetrahydrofolate + Glycine + H2O <=> Tetrahydrofolate + L-Serine (R00945, EC 2.1.2.1). Catalysed by glycine hydroxymethyltransferase: MUK70_23290.
  Hydroxypyruvate <=> D-Glycerate. D-Glycerate + NAD+ <=> Hydroxypyruvate + NADH + H+ (R01388, EC 1.1.1.29). Catalysed by glycerate dehydrogenase: MUK70_20980.
  Glycine <=> Ammonia. Glycine + Tetrahydrofolate + NAD+ <=> 5,10-Methylenetetrahydrofolate + Ammonia + CO2 + NADH + H+ (R01221, EC 1.4.1.27). Catalysed by glycine cleavage system P protein (glycine dehydrogenase): gcvP (MUK70_22200); dihydrolipoyl dehydrogenase: lpdA (MUK70_22585); glycine cleavage system T protein (aminomethyltransferase): gcvT (MUK70_19415); glycine cleavage system H protein: gcvH (MUK70_19795).
  2-Methoxy-6-all-trans-polyprenyl-1,4-benzoquinol <=> 5-Methoxy-2-methyl-3-(all-trans-polyprenyl)benzene-1,4-diol. S-Adenosyl-L-methionine + 2-Methoxy-6-all-trans-polyprenyl-1,4-benzoquinol <=> S-Adenosyl-L-homocysteine + 5-Methoxy-2-methyl-3-(all-trans-polyprenyl)benzene-1,4-diol (R09737, EC 2.1.1.201). Catalysed by demethylmenaquinone methyltransferase / 2-methoxy-6-polyprenyl-1,4-benzoquinol methylase: ubiE.
  D-Fructose 6-phosphate <=> D-Mannose 6-phosphate. D-Mannose 6-phosphate <=> D-Fructose 6-phosphate (R00772, EC 5.3.1.8). Catalysed by mannose-1-phosphate guanylyltransferase / mannose-6-phosphate isomerase: MUK70_00815.
  D-Mannose 6-phosphate <=> D-Mannose 1-phosphate (R01818, EC 5.4.2.8). Catalysed by phosphomannomutase: glmM (MUK70_20050).
  D-Mannose 1-phosphate <=> GDP-mannose. GTP + D-Mannose 1-phosphate <=> Diphosphate + GDP-mannose (R00885, EC 2.7.7.13). Catalysed by mannose-1-phosphate guanylyltransferase: MUK70_23125; mannose-1-phosphate guanylyltransferase / mannose-6-phosphate isomerase: MUK70_00815.
  Anthraniloyl-CoA <=> 2-Methylquinolin-4-ol. Anthraniloyl-CoA + 2 Malonyl-CoA <=> 2-Methylquinolin-4-ol + 3 CO2 + 3 CoA (R12049, EC 2.3.1.-). Catalysed by acyl carrier protein: MUK70_03095, MUK70_03125, MUK70_05200, MUK70_14560, MUK70_22985, MUK70_30750.
  Indoleglycerol phosphate <=> Indole. Indoleglycerol phosphate <=> Indole + D-Glyceraldehyde 3-phosphate (R02340, EC 4.2.1.20). Catalysed by tryptophan synthase alpha chain: trpA; tryptophan synthase beta chain: trpB.
  L-Methionine <=> S-Adenosyl-L-methionine. Orthophosphate + Diphosphate + S-Adenosyl-L-methionine <=> ATP + L-Methionine + H2O (R00177, EC 2.5.1.6). Catalysed by S-adenosylmethionine synthetase: metK (MUK70_26885).
  alpha-Carotene <=> Zeinoxanthin. alpha-Carotene + 2 Reduced ferredoxin + H+ + Oxygen <=> Zeinoxanthin + 2 Oxidized ferredoxin + H2O (R07530, EC 1.14.15.24). Catalysed by beta-carotene 3-hydroxylase: MUK70_02905.
  Canthaxanthin <=> Phoenicoxanthin. Canthaxanthin + 2 Reduced ferredoxin + H+ + Oxygen <=> Phoenicoxanthin + 2 Oxidized ferredoxin + H2O (R07568, EC 1.14.15.24). Catalysed by beta-carotene 3-hydroxylase: MUK70_02905.
  Phoenicoxanthin <=> Astaxanthin. Phoenicoxanthin + 2 Reduced ferredoxin + H+ + Oxygen <=> Astaxanthin + 2 Oxidized ferredoxin + H2O (R07572, EC 1.14.15.24). Catalysed by beta-carotene 3-hydroxylase: MUK70_02905.
  L-Arogenate <=> L-Phenylalanine. L-Arogenate <=> L-Phenylalanine + H2O + CO2 (R00691, EC 4.2.1.51). Catalysed by chorismate mutase / prephenate dehydratase: pheA.
  L-Histidine => Hercynine. L-Histidine + 3 S-Adenosyl-L-methionine + H+ <=> Hercynine + 3 S-Adenosyl-L-homocysteine (R01169, EC 2.1.1.44). Catalysed by L-histidine Nalpha-methyltransferase: MUK70_06785.

Name of this pathway: Biosynthesis of secondary metabolites - Dyadobacter chenwenxiniae
KEGG pathway dcn01110
Class: Pathway map
